Terpenoid backbone biosynthesis in Campylobacter rectus
Subsystem of 203.100 (emmamglass/PATHGENN), a genome-scale metabolic model of Campylobacter rectus. It holds 11 reactions and 9 genes.
The model file names no subsystems; reactions are grouped by the subsystem or pathway that their identifiers have in BiGG, VMH, KEGG or MetaCyc, so a group may be only a fragment of its pathway.
Identifiers like crx:CRECT_0745 are KEGG genes, often of other species, which seem to stand in for this genome's matching genes.

- 4--cytidine5-diphospho-2-C-methyl-D-erythritol + ATP <=> 2-phospho-4--cytidine5-diphospho-2-C-methyl-D-erythritol + ADP + H+ in the cytosol. Cdp-Me Kinase (EC 2.7.1.148), encoded by crx:CRECT_0745.
- 2-C-methyl-D-erythritol2-4-cyclodiphosphate + 2 H+ + 2 Reducedferredoxin <=> H2O + 1-Hydroxy-2-methyl-2-butenyl 4-diphosphate + 2 Oxidizedferredoxin in the cytosol. (E)-4-hydroxy-3-methylbut-2-en-1-yl-diphosphate:oxidized ferredoxin (EC 1.17.7.1), encoded by crx:CRECT_0808.
- 1-Hydroxy-2-methyl-2-butenyl 4-diphosphate + NADH + H+ => H2O + NAD + DMAPP in the cytosol. (E)-4-hydroxy-3-methylbut-2-en-1-yl diphosphate reductase (EC 1.17.1.2), encoded by crx:CRECT_0550 or thep:DYI95_005535.
- DMAPP + Isopentenyldiphosphate => PPi + H+ + Geranyldiphosphate in the cytosol. (2E,6E)-farnesyl diphosphate synthetase (EC 2.5.1.1), encoded by ccv:CCV52592_0071.
- Isopentenyldiphosphate + Geranyldiphosphate => Farnesyldiphosphate + PPi + H+ in the cytosol. (2E,6E)-farnesyl diphosphate synthase (EC 2.5.1.10), encoded by ccv:CCV52592_0071.
- Isopentenyldiphosphate + Farnesyldiphosphate => Geranylgeranyl diphosphate + PPi + H+ in the cytosol. Trans,Trans-Farnesyl-Diphosphate:Isopentenyl-Diphosphate Farnesyltranstransferase (EC 2.5.1.29), encoded by ccv:CCV52592_0071.
- 5 Isopentenyldiphosphate + Farnesyldiphosphate => Farnesylfarnesylgeraniol + 5 PPi + 5 H+ in the cytosol. (2E,6E)-Farnesyl-Diphosphate:Isopentenyl-Diphosphate Farnesyltranstransferase (Adding 5 Isopentenyl Units) (EC 2.5.1.90), encoded by crx:CRECT_1011.
- NADPH + H+ + 1-Hydroxy-2-methyl-2-butenyl 4-diphosphate => H2O + NADP + Isopentenyldiphosphate in the cytosol. (E)-4-hydroxy-3-methylbut-2-en-1-yl diphosphate reductase (EC 1.17.1.2), encoded by crx:CRECT_0550 or thep:DYI95_005535.
- trans,trans,cis-Geranylgeranyl diphosphate + 7 Isopentenyldiphosphate => 7 PPi + 7 H+ + Bactoprenyl diphosphate in the cytosol. Di-Trans,Poly-Cis-Decaprenyl-Diphosphate:Isopentenyl-Diphosphate (EC 2.5.1.31), encoded by crx:CRECT_0835.
- 2-C-methyl-D-erythritol4-phosphate + NADP <=> 1-deoxy-D-xylulose5-phosphate + NADPH + H+ in the cytosol. 1-Deoxy-D-xylulose-5-phosphate isomeroreductase (EC 1.1.1.267), encoded by crx:CRECT_0212.
- CMP + 2-C-methyl-D-erythritol2-4-cyclodiphosphate => 2-phospho-4--cytidine5-diphospho-2-C-methyl-D-erythritol in the cytosol. 2-C-methyl-D-erythritol 2,4-cyclodiphosphate synthase (EC 4.6.1.12), encoded by crx:CRECT_0650.